KBase model GCF_000006765.1: Synthesis and degradation of ketone bodies
Organism: Pseudomonas aeruginosa PAO1
3 reactions and 4 genes.
The model file names no subsystems; reactions are grouped by the subsystem or pathway that their identifiers have in BiGG, VMH, KEGG or MetaCyc, so a group may be only a fragment of its pathway.

1. (R)-3-Hydroxybutanoate:NAD+ oxidoreductase (rxn00992_c0), EC 1.1.1.30
   NAD + (R)-3-Hydroxybutanoate <-> NADH + H+ + Acetoacetate  (cytosol)
   Genes: bdhA [PA2003]

2. succinyl-CoA:acetoacetate CoA-transferase (rxn00290_c0), EC 2.8.3.5
   Succinyl-CoA + Acetoacetate <-> Succinate + Acetoacetyl-CoA  (cytosol)
   Genes: dhcB [PA2000] or dhcA [PA1999]

3. (S)-3-hydroxy-3-methylglutaryl-CoA acetoacetate-lyase (acetyl-CoA-forming) (rxn00991_c0), EC 4.1.3.4
   HMG-CoA <-> Acetyl-CoA + Acetoacetate  (cytosol)
   Genes: liuE [PA2011]

Genes: dhcB, dhcA, bdhA, liuE